Vitamins and Cofactor Biosynthesis in an organism or community that the file does not name
Subsystem of E3M09 (sirno/niche_expansion_data), a genome-scale metabolic model of an organism or community that the file does not name. It holds 5 reactions and 3 genes.
The model file names no subsystems; reactions are grouped by the subsystem or pathway that their identifiers have in BiGG, VMH, KEGG or MetaCyc, so a group may be only a fragment of its pathway.

1. Acyl Carrier Protein Synthase (ACPS), EC 3.6.1.-
   CoA + H2O => 2 H+ + Pantetheine 4'-phosphate + Adenosine 3',5'-bisphosphate  (cytosol)
   Genes: SEED_fig_6666666_304732_peg_3331

2. Hydroxymethylpyrimidine kinase (CTP) (HMPK2)
   4-Amino-5-hydroxymethyl-2-methylpyrimidine + CTP => 4-Amino-2-methyl-5-phosphomethylpyrimidine + CDP + H+  (cytosol)
   Genes: SEED_fig_6666666_304732_peg_3378

3. Hydroxymethylpyrimidine kinase (UTP) (HMPK3)
   4-Amino-5-hydroxymethyl-2-methylpyrimidine + UTP => 4-Amino-2-methyl-5-phosphomethylpyrimidine + H+ + UDP  (cytosol)
   Genes: SEED_fig_6666666_304732_peg_3378

4. Hydroxymethylpyrimidine kinase (GTP) (HMPK4)
   4-Amino-5-hydroxymethyl-2-methylpyrimidine + GTP => 4-Amino-2-methyl-5-phosphomethylpyrimidine + GDP + H+  (cytosol)
   Genes: SEED_fig_6666666_304732_peg_3378

5. Phosphopantothenate-cysteine ligase (PPNCL), EC 6.3.2.5
   D-4'-Phosphopantothenate + CTP + L-Cysteine => N-((R)-4-Phosphopantothenoyl)-L-cysteine + CDP + H+ + Phosphate  (cytosol)
   Genes: SEED_fig_6666666_304732_peg_3105